A KEGG organism pathway
Organism: Staphylococcus aureus subsp. aureus 71193 (MSSA) (Prokaryotes > Bacteria > Bacilli > Staphylococcus)
Derived from the reference map by orthology, which does not show that the pathway is active here.

Reactions
- D-Fructose 6-phosphate <=> D-Mannose 6-phosphate. D-Mannose 6-phosphate <=> D-Fructose 6-phosphate (R00772, EC 5.3.1.8). Catalysed by mannose-6-phosphate isomerase: ST398NM01_2185, ST398NM01_2692.
- D-Fructose => D-Fructose 6-phosphate. ATP + D-Fructose <=> ADP + D-Fructose 6-phosphate (R00760, EC 2.7.1.4). Catalysed by fructokinase: ST398NM01_2077.
- D-Fructose 6-phosphate => D-Fructose 1,6-bisphosphate. ATP + D-Fructose 6-phosphate <=> ADP + D-Fructose 1,6-bisphosphate (R00756, EC 2.7.1.11). Catalysed by 6-phosphofructokinase 1: ST398NM01_1752.
- D-Fructose 1,6-bisphosphate => D-Fructose 6-phosphate. D-Fructose 1,6-bisphosphate + H2O <=> D-Fructose 6-phosphate + Orthophosphate (R00762, EC 3.1.3.11). Catalysed by fructose-1,6-bisphosphatase III: ST398NM01_2568.
- D-Fructose 1,6-bisphosphate <=> D-Glyceraldehyde 3-phosphate. D-Fructose 1,6-bisphosphate <=> Glycerone phosphate + D-Glyceraldehyde 3-phosphate (R01068, EC 4.1.2.13). Catalysed by fructose-bisphosphate aldolase, class I: ST398NM01_2654; fructose-bisphosphate aldolase, class II: ST398NM01_2167.
- D-Glyceraldehyde 3-phosphate <=> Glycerone phosphate (R01015, EC 5.3.1.1). Catalysed by triosephosphate isomerase (TIM): ST398NM01_0853.
- D-Fructose 1-phosphate <=> Glycerone phosphate + D-Glyceraldehyde (R02568, EC 4.1.2.13). Catalysed by fructose-bisphosphate aldolase, class I: ST398NM01_2654; fructose-bisphosphate aldolase, class II: ST398NM01_2167.
- D-Fructose 1-phosphate => D-Fructose 1,6-bisphosphate. ATP + D-Fructose 1-phosphate <=> ADP + D-Fructose 1,6-bisphosphate (R13203, EC 2.7.1.56). Catalysed by 1-phosphofructokinase: ST398NM01_0776.
- D-Fructose => D-Fructose 1-phosphate. Protein N(pi)-phospho-L-histidine + D-Fructose <=> Protein histidine + D-Fructose 1-phosphate (R03232, EC 2.7.1.202). Catalysed by fructose PTS system EIIBC or EIIC component: ST398NM01_0777.
- D-Mannose => D-Mannose 6-phosphate. Protein N(pi)-phospho-L-histidine + D-Mannose <=> Protein histidine + D-Mannose 6-phosphate (R02630, EC 2.7.1.191). Catalysed by mannose PTS system EIIBCA component: ST398NM01_2691.
- D-Sorbitol <=> D-Fructose. D-Sorbitol + NAD+ <=> D-Fructose + NADH + H+ (R00875, EC 1.1.1.14). Catalysed by L-iditol 2-dehydrogenase: ST398NM01_0260, ST398NM01_0262.
- D-Mannitol 1-phosphate <=> D-Fructose 6-phosphate. D-Mannitol 1-phosphate + NAD+ <=> D-Fructose 6-phosphate + NADH + H+ (R00758, EC 1.1.1.17). Catalysed by mannitol-1-phosphate 5-dehydrogenase: ST398NM01_2214.
- Mannitol => D-Mannitol 1-phosphate. Protein N(pi)-phospho-L-histidine + Mannitol <=> Protein histidine + D-Mannitol 1-phosphate (R02704, EC 2.7.1.197). Catalysed by mannitol PTS system EIIA component: ST398NM01_2213; mannitol PTS system EIICBA or EIICB component: ST398NM01_2210.

Name of this pathway: Fructose and mannose metabolism - Staphylococcus aureus subsp. aureus 71193 (MSSA)
KEGG pathway sud00051
Class: Metabolism > Carbohydrate metabolism
